Path2Models BMID000000142766: Glycolysis / Gluconeogenesis
Organism: Pseudomonas fluorescens A506
42 reactions and 46 genes.
The model assigns no subsystems; reactions are grouped by the KEGG pathway of their KEGG reaction, so a group may be only a fragment of its pathway. Arrows are two-way because the pipeline did not curate directions.

reaction | equation | compartment | EC | gene rule | PMID
MNXR2184_i: D-fructose-1,6-bisphosphate D-glyceraldehyde-3-phosphate-lyase (glycerone-phosphate-forming) | D-fructofuranose 1,6-bisphosphate(4-) ⇌ D-glyceraldehyde 3-phosphate + glycerone phosphate | intracellular | 4.1.2.13 | PflA506_4997 | -
MNXR2549_i: D-glyceraldehyde-3-phosphate:NAD+ oxidoreductase (phosphorylating) | H(+) + NADH(2-) + 3-phosphonato-D-glyceroyl phosphate(4-) ⇌ D-glyceraldehyde 3-phosphate + NAD(+) + phosphate | intracellular | 1.2.1.12, 1.2.1.13, 1.2.1.59 | PflA506_1580 or PflA506_4274 | -
MNXR5115_i: D-glyceraldehyde-3-phosphate aldose-ketose-isomerase | glycerone phosphate ⇌ D-glyceraldehyde 3-phosphate | intracellular | 5.3.1.1 | PflA506_4552 | -
MNXR2550_i: D-glyceraldehyde-3-phosphate:NADP+ oxidoreductase (phosphorylating) | H(+) + 3-phosphonato-D-glyceroyl phosphate(4-) + NADPH ⇌ NADP(+) + D-glyceraldehyde 3-phosphate + phosphate | intracellular | 1.2.1.13, 1.2.1.59 | PflA506_1580 or PflA506_4274 | -
MNXR658_i: Acetaldehyde:NADP+ oxidoreductase | H2O + NADP(+) + acetaldehyde ⇌ 2 H(+) + acetate + NADPH | intracellular | 1.2.1.3, 1.2.1.4, 1.2.1.5 | PflA506_0537 or PflA506_0840 | -
MNXR657_i: Acetaldehyde:NAD+ oxidoreductase | H2O + acetaldehyde + NAD(+) ⇌ 2 H(+) + NADH(2-) + acetate | intracellular | 1.17.1.4, 1.2.1.18, 1.2.1.19, 1.2.1.21, 1.2.1.22, 1.2.1.24, 1.2.1.28, 1.2.1.3, 1.2.1.31, 1.2.1.32, 1.2.1.36, 1.2.1.39, 1.2.1.41, 1.2.1.46, 1.2.1.47, 1.2.1.48, 1.2.1.5, 1.2.1.69, 1.2.1.8, 1.5.1.12 | PflA506_0537 or PflA506_0840 | -
MNXR453_i: Acetate:CoA ligase (AMP-forming) | diphosphate(3-) + AMP + acetyl-CoA(4-) ⇌ CoA + acetate + ATP | intracellular | 6.2.1.1 | PflA506_2699 or PflA506_4079 or PflA506_4537 | -
MNXR9724_i: Acetate:CoA ligase (ADP-forming) | CoA + acetate + ATP ⇌ acetyl-CoA(4-) + ADP + phosphate | intracellular | 6.2.1.13 | PflA506_2699 or PflA506_4079 or PflA506_4537 | -
MNXR15075_i: acetyl-CoA:enzyme N6-(dihydrolipoyl)lysine S-acetyltransferase | dihydrolipoylprotein + acetyl-CoA(4-) ⇌ CoA + [Dihydrolipoyllysine-residue acetyltransferase] S-acetyldihydrolipoyllysine | intracellular | 2.3.1.12 | PflA506_0450 or PflA506_2317 or PflA506_0451 or PflA506_1843 or PflA506_2315 or PflA506_2316 or PflA506_3340 | -
MNXR59470_i: R03270 | H(+) + [Dihydrolipoyllysine-residue acetyltransferase] S-acetyldihydrolipoyllysine + Thiamine diphosphate ⇌ 2-Hydroxyethyl-ThPP + Enzyme N6-(lipoyl)lysine | intracellular | 1.2.4.1 | PflA506_0451 or PflA506_2315 or PflA506_2316 or PflA506_0450 or PflA506_1843 or PflA506_2317 or PflA506_3340 | -
MNXR59103_i: pyruvate:thiamin diphosphate acetaldehydetransferase (decarboxylating) | H(+) + H(+) + pyruvate + Thiamine diphosphate ⇌ CO(2) + 2-Hydroxyethyl-ThPP | intracellular | 1.2.4.1, 2.2.1.6, 4.1.1.1 | PflA506_0451 or PflA506_2315 or PflA506_2316 or PflA506_1516 or PflA506_4512 or PflA506_4513 or PflA506_0450 or PflA506_1843 or PflA506_2317 or PflA506_3340 | -
MNXR4383_i: ATP:oxaloacetate carboxy-lyase (transphosphorylating;phosphoenolpyruvate-forming) | CO(2) + ADP + phosphoenolpyruvate ⇌ ATP + oxaloacetate | intracellular | 4.1.1.49 | PflA506_0267 or PflA506_1202 | -
MNXR55831_i: GTP:oxaloacetate carboxy-lyase (adding GTP;phosphoenolpyruvate-forming) | H(+) + oxaloacetate + GTP ⇌ CO(2) + GDP(2-) + phosphoenolpyruvate | intracellular | 4.1.1.32 | PflA506_0267 or PflA506_1202 | -
MNXR56605_i: pyruvate:ferredoxin 2-oxidoreductase (CoA-acetylating) | H(+) + CO(2) + reduced ferredoxin + acetyl-CoA(4-) ⇌ CoA + oxidized ferredoxin + pyruvate | intracellular | 1.2.7.-, 1.2.7.1 | PflA506_0450 or PflA506_0451 or PflA506_1843 or PflA506_2315 or PflA506_2316 or PflA506_2317 or PflA506_3340 | -
MNXR4545_i: ATP:pyruvate 2-O-phosphotransferase | pyruvate + ATP ⇌ H(+) + ADP + phosphoenolpyruvate | intracellular | 2.7.1.40 | PflA506_1820 or PflA506_4259 or PflA506_4368 or PflA506_3923 | -
MNXR1898_i: 2-phospho-D-glycerate hydro-lyase (phosphoenolpyruvate-forming) | H2O + phosphoenolpyruvate ⇌ 2-phospho-D-glycerate | intracellular | 4.2.1.11 | PflA506_1253 | -
MNXR4195_i: 2-Phospho-D-glycerate 2,3-phosphomutase | 3-phospho-D-glycerate ⇌ 2-phospho-D-glycerate | intracellular | 5.4.2.1, 5.4.2.4 | PflA506_0322 | -
MNXR57656_i: ITP:oxaloacetate carboxy-lyase (adding ITP; phosphoenolpyruvate-forming) | H(+) + CO(2) + phosphoenolpyruvate + IDP ⇌ ITP(3-) + oxaloacetate | intracellular | 4.1.1.32, 4.1.1.49 | PflA506_0267 or PflA506_1202 | -
MNXR3215_i: (S)-Lactate:NAD+ oxidoreductase | H(+) + NADH(2-) + pyruvate ⇌ (S)-lactate + NAD(+) | intracellular | 1.1.1.27 | PflA506_2357 or PflA506_3617 | -
MNXR648_i: ethanol:NAD+ oxidoreductase | H(+) + NADH(2-) + acetaldehyde ⇌ ethanol + NAD(+) | intracellular | 1.1.1.1, 1.1.1.6, 1.1.1.71, 1.1.1.78 | PflA506_1257 or PflA506_1372 | -
MNXR649_i: Ethanol:NADP+ oxidoreductase | H(+) + NADPH + acetaldehyde ⇌ ethanol + NADP(+) | intracellular | 1.1.1.1, 1.1.1.184, 1.1.1.191, 1.1.1.2, 1.1.1.21, 1.1.1.215, 1.1.1.263, 1.1.1.265, 1.1.1.283, 1.1.1.71, 1.1.1.72, 1.1.1.79, 1.1.1.91 | PflA506_1257 or PflA506_1372 | -
MNXR59803_i: ethanol:cytochrome c oxidoreductase | 2 H(+) + 2 ferrocytochrome c + acetaldehyde ⇌ 2 ferricytochrome c + ethanol | intracellular | 1.1.2.8 | PflA506_1257 or PflA506_1372 | -
MNXR61040_i: ethanol:cytochrome c oxidoreductase | 2 H(+) + 2 a reduced cytochrome cL + acetaldehyde ⇌ ethanol + 2 Cytochrome cL | intracellular | 1.1.2.7 | PflA506_1257 or PflA506_1372 | -
MNXR60456_i: enzyme N6-(dihydrolipoyl)lysine:NAD+ oxidoreductase | H(+) + NADH(2-) + Enzyme N6-(lipoyl)lysine ⇌ dihydrolipoylprotein + NAD(+) | intracellular | 1.8.1.4 | PflA506_1843 or PflA506_3340 or PflA506_1841 or PflA506_1842 or PflA506_3337 or PflA506_3338 or PflA506_3339 or PflA506_0450 or PflA506_0451 or PflA506_2315 or PflA506_2316 or PflA506_2317 | -
MNXR39683_i: D-Fructose-1,6-bisphosphate 1-phosphohydrolase | H2O + D-fructofuranose 1,6-bisphosphate(4-) ⇌ beta-D-fructofuranose 6-phosphate(2-) + phosphate | intracellular | 3.1.3.11 | PflA506_0337 | -
MNXR35757_i: alpha-D-Glucose 6-phosphate ketol-isomerase | beta-D-fructofuranose 6-phosphate(2-) ⇌ alpha-D-glucose 6-phosphate(2-) | intracellular | 5.3.1.9 | PflA506_4536 | -
MNXR34277_i: alpha-D-Glucose 1-phosphate 1,6-phosphomutase | alpha-D-glucose 6-phosphate(2-) ⇌ alpha-D-glucose 1-phosphate(2-) | intracellular | 5.4.2.10, 5.4.2.2, 5.4.2.5, 5.4.2.6, 5.4.2.8 | PflA506_2605 or PflA506_5268 | -
MNXR6501_i: alpha-D-Glucose 6-phosphate ketol-isomerase | alpha-D-glucose 6-phosphate(2-) ⇌ beta-D-glucose 6-phosphate(2-) | intracellular | 5.1.3.15, 5.3.1.9 | PflA506_4536 or PflA506_5332 | -
MNXR31472_i: D-glucose-6-phosphate aldose-ketose-isomerase | beta-D-fructofuranose 6-phosphate(2-) ⇌ beta-D-glucose 6-phosphate(2-) | intracellular | 5.3.1.9 | PflA506_4536 | -
MNXR5673_i: ATP:beta-D-glucose 6-phosphotransferase | H(+) + beta-D-glucose 6-phosphate(2-) + ADP ⇌ beta-D-glucose + ATP | intracellular | 2.7.1.1, 2.7.1.2 | PflA506_4272 or PflA506_4592 | -
MNXR6549_i: D-glucose 1-epimerase | beta-D-glucose ⇌ alpha-D-glucose | intracellular | 5.1.3.3 | PflA506_2253 | -
MNXR14890_i: ATP:alpha-D-glucose 6-phosphotransferase | H(+) + alpha-D-glucose 6-phosphate(2-) + ADP ⇌ ATP + alpha-D-glucose | intracellular | 2.7.1.1, 2.7.1.2 | PflA506_4272 or PflA506_4592 | -
MNXR14892_i: alpha-D-Glucose 6-phosphate phosphohydrolase | H2O + alpha-D-glucose 6-phosphate(2-) ⇌ phosphate + alpha-D-glucose | intracellular | 3.1.3.9 | PflA506_4272 or PflA506_4592 | -
MNXR14977_i: Polyphosphate:D-glucose 6-phosphotransferase | an oligophosphate + alpha-D-glucose ⇌ an oligophosphate + alpha-D-glucose 6-phosphate(2-) | intracellular | 2.7.1.63 | PflA506_4272 or PflA506_4592 | -
MNXR14975_i: Polyphosphate:D-glucose 6-phosphotransferase | beta-D-glucose + an oligophosphate ⇌ an oligophosphate + beta-D-glucose 6-phosphate(2-) | intracellular | 2.7.1.63 | PflA506_4272 or PflA506_4592 | -
MNXR15930_i: Arbutin 6-phosphate glucohydrolase | H2O + arbutin 6-phosphate ⇌ hydroquinone + beta-D-glucose 6-phosphate(2-) | intracellular | 3.2.1.86 | PflA506_4594 | -
MNXR54928_i: Salicin 6-phosphate glucohydrolase | H2O + salicin-6-phosphate ⇌ salicyl alcohol + beta-D-glucose 6-phosphate(2-) | intracellular | 3.2.1.86 | PflA506_4594 | -
MNXR18585_i: ADP:D-glucose 6-phosphotransferase | H(+) + AMP + beta-D-glucose 6-phosphate(2-) ⇌ beta-D-glucose + ADP | intracellular | 2.7.1.147 | PflA506_4272 or PflA506_4592 | -
MNXR18584_i: ADP:D-glucose 6-phosphotransferase | H(+) + AMP + alpha-D-glucose 6-phosphate(2-) ⇌ ADP + alpha-D-glucose | intracellular | 2.7.1.147 | PflA506_4272 or PflA506_4592 | -
MNXR39694_i: ATP:D-fructose-6-phosphate 1-phosphotransferase | H(+) + D-fructofuranose 1,6-bisphosphate(4-) + ADP ⇌ ATP + beta-D-fructofuranose 6-phosphate(2-) | intracellular | 2.7.1.11 | PflA506_0337 | -
MNXR39702_i: ADP:D-fructose-6-phosphate 1-phosphotransferase | H(+) + AMP + D-fructofuranose 1,6-bisphosphate(4-) ⇌ ADP + beta-D-fructofuranose 6-phosphate(2-) | intracellular | 2.7.1.146 | PflA506_0337 | -
MNXR4189_i: ATP:3-phospho-D-glycerate 1-phosphotransferase | 3-phosphonato-D-glyceroyl phosphate(4-) + ADP ⇌ 3-phospho-D-glycerate + ATP | intracellular | 2.7.2.3 | PflA506_5000 | -